Shewanella_sp._MR-4_SEED_model (yw595/SEED): Reactions with no subsystem (part 4 of 4)
Organism: Shewanella sp.
627 reactions and 279 genes.

462. (R)-Glycerate:NADP+ oxidoreductase (rxn01281), EC 1.1.1.60
   NADP + Glycerate <-> NADPH + H+ + Tartronate semialdehyde  (cytosol)
   Genes: peg.2490

463. (S)-Hydroxyoctanoyl-CoA:NAD+ oxidoreductase (rxn03246), EC 1.1.1.35
   NAD + (S)-Hydroxyoctanoyl-CoA <-> NADH + H+ + 3-Oxooctanoyl-CoA  (cytosol)
   Genes: (peg.1463 and peg.2700) or (peg.19 and peg.2700)

464. 4-Nitrophenyl phosphate phosphohydrolase (rxn02166), EC 3.1.3.1
   H2O + 4-Nitrophenyl phosphate -> Phosphate + H+ + PNP  (cytosol)
   Genes: (peg.1831) or (peg.3502 and peg.3503) or (peg.713)

465. FACOAL150(anteiso) (rxn05248), EC 6.2.1.3
   ATP + CoA + H+ + fa4 -> PPi + AMP + fa4coa  (cytosol)
   Genes: (peg.2271) or (peg.2382) or (peg.2649) or (peg.3759) or (peg.83) or (peg.916)

466. (S)-3-hydroxyacyl-CoA:NAD+ oxidoreductase (rxn04750), EC 1.1.1.35
   NAD + (3S)-3-Hydroxyadipyl-CoA <-> NADH + H+ + 3-Oxoadipyl-CoA  (cytosol)
   Genes: (peg.1463 and peg.2700) or (peg.19 and peg.2700)

467. (S)-3-Hydroxydodecanoyl-CoA:NAD+ oxidoreductase (rxn03242), EC 1.1.1.35
   NAD + (S)-3-Hydroxydodecanoyl-CoA <-> NADH + H+ + 3-Oxododecanoyl-CoA  (cytosol)
   Genes: (peg.1463 and peg.2700) or (peg.19 and peg.2700)

468. Dipeptide transport via ABC system (cgly) (rxn05539), EC 3.6.3.23, 3.A.1.5.-
   H2O [cytosol] + ATP [cytosol] + Cys-Gly [extracellular] -> ADP [cytosol] + Phosphate [cytosol] + H+ [cytosol] + Cys-Gly [cytosol]
   Genes: peg.2584

469. palmitoyl-lipoteichoic acid synthesis (n=24), linked, N-acetylglucosamine substituted (rxn10307), EC 2.7.8.-
   24 UDP-N-acetylglucosamine + Palmitoyllipoteichoic acid (n=24), linked, unsubstituted <-> 24 UDP + Palmitoyllipoteichoic acid (n=24), linked, N-acetyl-D-glucosamine  (cytosol)
   Genes: peg.1381 and peg.1382

470. myristoyl-lipoteichoic acid synthesis (n=24), linked, N-acetylglucosamine substituted (rxn10308), EC 2.7.8.-
   24 UDP-N-acetylglucosamine + Myristoyllipoteichoic acid (n=24), linked, unsubstituted <-> 24 UDP + Myristoyllipoteichoic acid (n=24), linked, N-acetyl-D-glucosamine  (cytosol)
   Genes: peg.1381 and peg.1382

471. FACOAL150(ISO) (rxn05249), EC 6.2.1.3
   ATP + CoA + H+ + fa3 -> PPi + AMP + fa3coa  (cytosol)
   Genes: (peg.2271) or (peg.2382) or (peg.2649) or (peg.3759) or (peg.83) or (peg.916)

472. Thymidine ion-coupled transport (rxn05200)
   H+ [extracellular] + Thymidine [extracellular] <-> H+ [cytosol] + Thymidine [cytosol]
   Genes: peg.1072

473. anteisoheptadecanoyl-lipoteichoic acid synthesis (n=24), linked, N-acetylglucosamine substituted (rxn10311), EC 2.7.8.-
   24 UDP-N-acetylglucosamine + Anteisoheptadecanoyllipoteichoic acid (n=24), linked, unsubstituted <-> 24 UDP + Anteisoheptadecanoyllipoteichoic acid (n=24), linked, N-acetyl-D-glucosamine  (cytosol)
   Genes: peg.1381 and peg.1382

474. trans,trans-Farnesyl-diphosphate:isopentenyl-diphosphate (rxn01486), EC 2.5.1.29
   Isopentenyldiphosphate + Farnesyldiphosphate -> PPi + Geranylgeranyl diphosphate  (cytosol)
   Genes: (peg.2842) or (peg.928)

475. GGTT (rxn05287), EC 2.5.1.81
   Isopentenyldiphosphate + Geranylgeranyl diphosphate -> PPi + pendp  (cytosol)
   Genes: (peg.2842) or (peg.928)

476. PPTT (rxn03892), EC 2.5.1.33
   Isopentenyldiphosphate + pendp -> PPi + all-trans-Hexaprenyl diphosphate  (cytosol)
   Genes: (peg.2842) or (peg.928)

477. trans-hexaprenyltranstransferase (rxn03891), EC 2.5.1.30
   Isopentenyldiphosphate + all-trans-Hexaprenyl diphosphate -> PPi + all-trans-Heptaprenyl diphosphate  (cytosol)
   Genes: (peg.2842) or (peg.928)

478. rxn12008, EC 2.5.1.-
   Isopentenyldiphosphate + all-trans-Heptaprenyl diphosphate -> PPi + Farnesylfarnesylgeraniol  (cytosol)
   Genes: (peg.2842) or (peg.928)

479. 1,4-dihydroxy-2-naphthoate octaprenyltransferase (rxn08333), EC 2.5.1.74
   H+ + 1-4-Dihydroxy-2-naphthoate + Farnesylfarnesylgeraniol -> CO2 + PPi + 2-Demethylmenaquinol 8  (cytosol)
   Genes: peg.1693

480. 12-methyl-tridecanoyl-ACP:malonyl-[acyl-carrier-protein] C-acyltransferase (decarboxylating) (rxn05429), EC 2.3.1.0
   H+ + Malonyl-acyl-carrierprotein- + 12-methyl-tridecanoyl-ACP -> CO2 + ACP + 14-methyl-3-oxo-pentadecanoyl-ACP  (cytosol)
   Genes: (peg.1585 and peg.2493) or (peg.2493 and peg.2497) or (peg.2493 and peg.2651)

481. 14-methyl-3-oxo-pentadecanoyl-ACP:NADP+ oxidoreductase (rxn05430), EC 1.1.1.0
   NADPH + H+ + 14-methyl-3-oxo-pentadecanoyl-ACP <-> NADP + 14-methyl-3-hydroxy-pentadecanoyl-ACP  (cytosol)
   Genes: peg.2495

482. 14-methyl-3-hydroxy-pentadecanoyl-ACP hydro-lyase (rxn05431), EC 4.2.1.0
   14-methyl-3-hydroxy-pentadecanoyl-ACP <-> H2O + 14-methyl-trans-pentadec-2-enoyl-ACP  (cytosol)
   Genes: peg.2737

483. adenylate kinase (Inorganic triphosphate) (rxn10052), EC 2.7.4.3
   AMP + H+ + Triphosphate <-> ADP + PPi  (cytosol)
   Genes: peg.2344

484. Potassium uptake (rxn05206), EC 1.A.1.-.-
   K+ [extracellular] <-> K+ [cytosol]
   Genes: (peg.1251) or (peg.584) or (peg.609)

485. Carbonic acid hydro-lyase (rxn00102), EC 4.2.1.1
   H+ + H2CO3 <-> H2O + CO2  (cytosol)
   Genes: peg.1933

486. 5'-nucleotidase (dUMP) (rxn01521), EC 3.1.3.5
   H2O + dUMP -> Phosphate + H+ + Deoxyuridine  (cytosol)
   Genes: (peg.1162) or (peg.1270) or (peg.2359) or (peg.3748)

487. deoxyuridine transport in via proton symport (rxn09685)
   H+ [extracellular] + Deoxyuridine [extracellular] <-> H+ [cytosol] + Deoxyuridine [cytosol]
   Genes: peg.1072

488. Dipeptide transport via ABC system (ala-glu) (rxn05541), EC 3.A.1.5.-
   H2O [cytosol] + ATP [cytosol] + ala-L-glu-L [extracellular] -> ADP [cytosol] + Phosphate [cytosol] + H+ [cytosol] + ala-L-glu-L [cytosol]
   Genes: peg.2584

489. Dipeptide transport via ABC system (gly-gln) (rxn05547), EC 3.6.3.23, 3.A.1.5.-
   H2O [cytosol] + ATP [cytosol] + Gly-Gln [extracellular] -> ADP [cytosol] + Phosphate [cytosol] + H+ [cytosol] + Gly-Gln [cytosol]
   Genes: peg.2584

490. Branched chain amino acid:H+ symporter (Isoleucine) (rxn05244)
   H+ [extracellular] + L-Isoleucine [extracellular] <-> H+ [cytosol] + L-Isoleucine [cytosol]
   Genes: peg.827

491. ATP:D-ribulose 5-phosphotransferase (rxn01114), EC 2.7.1.16
   ATP + D-Ribulose <-> ADP + D-Ribulose5-phosphate  (cytosol)
   Genes: peg.2064

492. isotetradecanoyl-lipoteichoic acid synthesis (n=24), linked, N-acetylglucosamine substituted (rxn10312), EC 2.7.8.-
   24 UDP-N-acetylglucosamine + Isotetradecanoyllipoteichoic acid (n=24), linked, unsubstituted <-> 24 UDP + Isotetradecanoyllipoteichoic acid (n=24), linked, N-acetyl-D-glucosamine  (cytosol)
   Genes: peg.1381 and peg.1382

493. Dipeptide transport via ABC system (gly-asn) (rxn05546), EC 3.A.1.5.-
   H2O [cytosol] + ATP [cytosol] + gly-asn-L [extracellular] -> ADP [cytosol] + Phosphate [cytosol] + H+ [cytosol] + gly-asn-L [cytosol]
   Genes: peg.2584

494. (S)-Hydroxydecanoyl-CoA:NAD+ oxidoreductase (rxn03244), EC 1.1.1.35
   NAD + (S)-Hydroxydecanoyl-CoA <-> NADH + H+ + 3-Oxodecanoyl-CoA  (cytosol)
   Genes: (peg.1463 and peg.2700) or (peg.19 and peg.2700)

495. FACOAL170(anteiso) (rxn05251), EC 6.2.1.3
   ATP + CoA + H+ + fa12 -> PPi + AMP + fa12coa  (cytosol)
   Genes: (peg.2271) or (peg.2382) or (peg.2649) or (peg.3759) or (peg.83) or (peg.916)

496. cadmium transport out via ABC system (rxn05516), EC 3.6.3.3, 3.6.3.46, 3.A.3.-.-
   H2O [cytosol] + ATP [cytosol] + Cd2+ [cytosol] -> ADP [cytosol] + Phosphate [cytosol] + H+ [cytosol] + Cd2+ [extracellular]
   Genes: peg.2693

497. Phosphoenolpyruvate:UDP-N-acetyl-D-glucosamine (rxn00461), EC 2.5.1.7
   UDP-N-acetylglucosamine + Phosphoenolpyruvate <-> Phosphate + H+ + UDP-N-acetylglucosamine enolpyruvate  (cytosol)
   Genes: peg.709

498. UDP-N-acetylmuramate:NADP+ oxidoreductase (rxn02285), EC 1.1.1.158, 1.3.1.98
   NADPH + H+ + UDP-N-acetylglucosamine enolpyruvate -> NADP + UDP-MurNAc  (cytosol)
   Genes: peg.191

499. dihydoorotic acid dehydrogenase (quinone8) (rxn08335), EC 1.3.3.1, 1.3.5.2
   S-Dihydroorotate + Ubiquinone-8 -> Orotate + Ubiquinol-8  (cytosol)
   Genes: peg.1758

500. 6-methyl-heptanoyl-ACP:malonyl-[acyl-carrier-protein] C-acyltransferase (decarboxylating) (rxn05417), EC 2.3.1.0
   H+ + Malonyl-acyl-carrierprotein- + 6-methyl-heptanoyl-ACP -> CO2 + ACP + 8-methyl-3-oxo-nonanoyl-ACP  (cytosol)
   Genes: (peg.1585 and peg.2493) or (peg.2493 and peg.2497) or (peg.2493 and peg.2651)

501. 8-methyl-3-oxo-nonanoyl-ACP:NADP+ oxidoreductase (rxn05418), EC 1.1.1.0
   NADPH + H+ + 8-methyl-3-oxo-nonanoyl-ACP <-> NADP + 8-methyl-3-hydroxy-nonanoyl-ACP  (cytosol)
   Genes: peg.2495

502. 8-methyl-3-hydroxy-nonanoyl-ACP hydro-lyase (rxn05419), EC 4.2.1.0
   8-methyl-3-hydroxy-nonanoyl-ACP <-> H2O + 8-methyl-trans-non-2-enoyl-ACP  (cytosol)
   Genes: peg.2737

503. succinate dehyrdogenase (rxn10126)
   FADH2 + Ubiquinone-8 -> FAD + Ubiquinol-8  (cytosol)
   Genes: (peg.1707 and peg.1708 and peg.1709 and peg.1710) or (peg.422 and peg.423)

504. (S)-Hydroxyhexanoyl-CoA hydro-lyase (rxn03250), EC 4.2.1.17
   (S)-Hydroxyhexanoyl-CoA <-> H2O + (2E)-Hexenoyl-CoA  (cytosol)
   Genes: (peg.1463) or (peg.19) or (peg.3365) or (peg.595)

505. NADPH:NAD+ oxidoreductase (B-specific) (rxn00083), EC 1.6.1.2
   NAD + NADPH <-> NADH + NADP  (cytosol)
   Genes: peg.3206 and peg.3207

506. Propanoate:CoA ligase (ADP-forming) (rxn00669), EC 6.2.1.13
   ATP + CoA + Propionate <-> ADP + Phosphate + Propionyl-CoA  (cytosol)
   Genes: peg.2459

507. Dipeptide transport via ABC system (gly-asp) (rxn05537), EC 3.6.3.23
   H2O [cytosol] + ATP [cytosol] + gly-asp-L [extracellular] -> ADP [cytosol] + Phosphate [cytosol] + H+ [cytosol] + gly-asp-L [cytosol]
   Genes: peg.2584

508. Mercury (Hg+2) ABC transporter (rxn10343)
   H2O [cytosol] + ATP [cytosol] + Hg2+ [cytosol] -> ADP [cytosol] + Phosphate [cytosol] + H+ [cytosol] + Hg2+ [extracellular]
   Genes: peg.2693

509. isoheptadecanoyl-lipoteichoic acid synthesis (n=24), linked, N-acetylglucosamine substituted (rxn10310), EC 2.7.8.-
   24 UDP-N-acetylglucosamine + Isoheptadecanoyllipoteichoic acid (n=24), linked, unsubstituted <-> 24 UDP + Isoheptadecanoyllipoteichoic acid (n=24), linked, N-acetyl-D-glucosamine  (cytosol)
   Genes: peg.1381 and peg.1382

510. ATP:GTP 3'-pyrophosphotransferase (rxn00303), EC 2.7.6.5
   ATP + GTP <-> AMP + Guanosine 5'-triphosphate,3'-diphosphate  (cytosol)
   Genes: (peg.1153) or (peg.3757)

511. Guanosine 3'-diphosphate 5'-triphosphate 5'-phosphohydrolase (rxn02449), EC 3.6.1.11
   H2O + Guanosine 5'-triphosphate,3'-diphosphate -> Phosphate + H+ + Guanosine 3',5'-bis(diphosphate)  (cytosol)
   Genes: peg.430

512. Guanosine-3',5'-bis(diphosphate) 3'-pyrophosphohydrolase (rxn00242), EC 3.1.7.2
   H2O + Guanosine 3',5'-bis(diphosphate) -> PPi + GDP  (cytosol)
   Genes: peg.3757

513. 10-methyl-undecanoyl-ACP:malonyl-[acyl-carrier-protein] C-acyltransferase (decarboxylating) (rxn05425), EC 2.3.1.0
   H+ + Malonyl-acyl-carrierprotein- + 10-methyl-undecanoyl-ACP -> CO2 + ACP + 12-methyl-3-oxo-tridecanoyl-ACP  (cytosol)
   Genes: (peg.1585 and peg.2493) or (peg.2493 and peg.2497) or (peg.2493 and peg.2651)

514. 12-methyl-3-oxo-tridecanoyl-ACP:NADP+ oxidoreductase (rxn05426), EC 1.1.1.0
   NADPH + H+ + 12-methyl-3-oxo-tridecanoyl-ACP <-> NADP + 12-methyl-3-hydroxy-tridecanoyl-ACP  (cytosol)
   Genes: peg.2495

515. 12-methyl-3-hydroxy-tridecanoyl-ACP hydro-lyase (rxn05427), EC 4.2.1.0
   12-methyl-3-hydroxy-tridecanoyl-ACP <-> H2O + 12-methyl-trans-tridec-2-enoyl-ACP  (cytosol)
   Genes: peg.2737

516. L-lactate reversible transport via proton symport (rxn05602)
   H+ [extracellular] + L-Lactate [extracellular] <-> H+ [cytosol] + L-Lactate [cytosol]
   Genes: peg.2846

517. LacR (rxn01057), EC 5.1.2.1
   L-Lactate <-> D-Lactate  (cytosol)
   Genes: GAPFILLING

518. NADPH:protein-disulfide oxidoreductase (rxn06526), EC 1.8.1.8
   NADP + Protein dithiol <-> NADPH + H+ + Protein disulfide  (cytosol)
   Genes: peg.3540

519. Undecaprenyl-diphospho-N-acetylmuramoyl-(N-acetylglucosamine)- (rxn03406), EC 6.3.1.2
   ATP + NH3 + Undecaprenyl-diphospho-N-acetylmuramoyl-(N-acetylglucosamine)-L-alanyl-D-glutamyl-L-lysyl-D-alanyl-D-alanine -> ADP + Phosphate + H+ + Undecaprenyl-diphospho-N-acetylmuramoyl-(N-acetylglucosamine)-L-alanyl-D-glutaminyl-L-lysyl-D-alanyl-D-alanine  (cytosol)
   Genes: peg.319

520. Dipeptide transport via ABC system (ala-gly) (rxn05542), EC 3.6.3.23, 3.A.1.5.-
   H2O [cytosol] + ATP [cytosol] + L-alanylglycine [extracellular] -> ADP [cytosol] + Phosphate [cytosol] + H+ [cytosol] + L-alanylglycine [cytosol]
   Genes: peg.2584

521. 8-methyl-nonanoyl-ACP:malonyl-[acyl-carrier-protein] C-acyltransferase (decarboxylating) (rxn05421), EC 2.3.1.0
   H+ + Malonyl-acyl-carrierprotein- + 8-methyl-nonanoyl-ACP -> CO2 + ACP + 10-methyl-3-oxo-undecanoyl-ACP  (cytosol)
   Genes: (peg.1585 and peg.2493) or (peg.2493 and peg.2497) or (peg.2493 and peg.2651)

522. 10-methyl-3-oxo-undecanoyl-ACP:NADP+ oxidoreductase (rxn05422), EC 1.1.1.0
   NADPH + H+ + 10-methyl-3-oxo-undecanoyl-ACP <-> NADP + 10-methyl-3-hydroxy-undecanoyl-ACP  (cytosol)
   Genes: peg.2495

523. 10-methyl-3-hydroxy-undecanoyl-ACP hydro-lyase (rxn05423), EC 4.2.1.0
   10-methyl-3-hydroxy-undecanoyl-ACP <-> H2O + 10-methyl-trans-undec-2-enoyl-ACP  (cytosol)
   Genes: peg.2737

524. (S)-Hydroxydecanoyl-CoA hydro-lyase (rxn03245), EC 4.2.1.17
   (S)-Hydroxydecanoyl-CoA <-> H2O + (2E)-Decenoyl-CoA  (cytosol)
   Genes: (peg.1463) or (peg.19) or (peg.3365) or (peg.595)

525. O-Phospho-4-hydroxy-L-threonine phospho-lyase (adding water) (rxn03446), EC 4.2.3.1
   H2O + 4-(Phosphonooxy)-threonine -> Phosphate + H+ + 4-Hydroxy-L-threonine  (cytosol)
   Genes: peg.1185

526. Cob(1)alamin transport via ABC system (rxn10147), EC 3.6.3.33
   H2O [cytosol] + ATP [cytosol] + Cbl [extracellular] -> ADP [cytosol] + Phosphate [cytosol] + H+ [cytosol] + Cbl [cytosol]
   Genes: peg.882

527. deoxyinosine transport in via proton symport (rxn09687)
   H+ [extracellular] + Deoxyinosine [extracellular] <-> H+ [cytosol] + Deoxyinosine [cytosol]
   Genes: peg.1072

528. cytochrome oxidase bo3 (ubiquinol-8: 2.5 protons) (rxn10113)
   0.5 O2 [cytosol] + 2.5 H+ [cytosol] + Ubiquinol-8 [cytosol] -> H2O [cytosol] + 2.5 H+ [extracellular] + Ubiquinone-8 [cytosol]
   Genes: (peg.1287 and peg.1288) or (peg.1707) or (peg.3252 and peg.3253) or (peg.3972 and peg.3973 and peg.3974 and peg.3975) or (peg.624 and peg.625)

529. L-tryptophan transport in via proton symport (rxn05663), EC 2.A.3.1.-
   L-Tryptophan [extracellular] + H+ [extracellular] <-> L-Tryptophan [cytosol] + H+ [cytosol]
   Genes: peg.3934

530. Thiosulfate-ABC transport (rxn05176), EC 3.6.3.25, 7.3.2.d
   H2O [cytosol] + ATP [cytosol] + H2S2O3 [extracellular] -> ADP [cytosol] + Phosphate [cytosol] + H+ [cytosol] + H2S2O3 [cytosol]
   Genes: (peg.3133) or (peg.3136)

531. Dipeptide transport via ABC system (gly-met) (rxn05535), EC 3.6.3.23, 3.A.1.5.-
   H2O [cytosol] + ATP [cytosol] + Gly-Met [extracellular] -> ADP [cytosol] + Phosphate [cytosol] + H+ [cytosol] + Gly-Met [cytosol]
   Genes: peg.2584

532. Uracil ion-coupled transport (rxn05197), EC 2.A.40.-.-
   H+ [extracellular] + Uracil [extracellular] <-> H+ [cytosol] + Uracil [cytosol]
   Genes: peg.1647

533. UDP-N-acetyl-D-glucosamine 4-epimerase (rxn00295), EC 5.1.3.7
   UDP-N-acetylglucosamine <-> UDP-N-acetyl-D-galactosamine  (cytosol)
   Genes: peg.2716

534. Nitrous-oxide:(acceptor) oxidoreductase (NO-forming) (rxn11932), EC 1.7.99.7
   H+ + Quinol + 2 NO <-> H2O + Chinone + Nitrous oxide  (cytosol)
   Genes: peg.3214

535. (S)-Hydroxyhexanoyl-CoA:NAD+ oxidoreductase (rxn03249), EC 1.1.1.35
   NAD + (S)-Hydroxyhexanoyl-CoA <-> NADH + H+ + 3-Oxohexanoyl-CoA  (cytosol)
   Genes: (peg.1463 and peg.2700) or (peg.19 and peg.2700)

536. DADNt2 (rxn05317)
   H+ [extracellular] + Deoxyadenosine [extracellular] <-> H+ [cytosol] + Deoxyadenosine [cytosol]
   Genes: peg.1072

537. Dipeptide transport via ABC system (ala-his) (rxn05543), EC 3.6.3.23, 3.A.1.5.-
   H2O [cytosol] + ATP [cytosol] + Ala-His [extracellular] -> ADP [cytosol] + Phosphate [cytosol] + H+ [cytosol] + Ala-His [cytosol]
   Genes: peg.2584

538. anteisopentadecanoyl-lipoteichoic acid synthesis (n=24), linked, N-acetylglucosamine substituted (rxn10314), EC 2.7.8.-
   24 UDP-N-acetylglucosamine + Anteisopentadecanoyllipoteichoic acid (n=24), linked, unsubstituted <-> 24 UDP + Anteisopentadecanoyllipoteichoic acid (n=24), linked, N-acetyl-D-glucosamine  (cytosol)
   Genes: peg.1381 and peg.1382

539. (S)-3-Hydroxyhexadecanoyl-CoA hydro-lyase (rxn03240), EC 4.2.1.17
   (S)-3-Hydroxyhexadecanoyl-CoA <-> H2O + (2E)-Hexadecenoyl-CoA  (cytosol)
   Genes: (peg.1463) or (peg.19) or (peg.3365) or (peg.595)

540. Gly-Leu ABC transporters (rxn12849), EC 3.A.1.5.-
   H2O [cytosol] + ATP [cytosol] + Gly-Leu [extracellular] -> ADP [cytosol] + Phosphate [cytosol] + Gly-Leu [cytosol]
   Genes: peg.2584

541. Butanoyl-CoA:oxygen 2-oxidoreductase (rxn00872), EC 1.3.3.6
   FAD + Butyryl-CoA <-> Crotonyl-CoA + FADH2  (cytosol)
   Genes: peg.2421

542. Lead (Pb+2) ABC transporter (rxn10344)
   H2O [cytosol] + ATP [cytosol] + Pb [cytosol] -> ADP [cytosol] + Phosphate [cytosol] + H+ [cytosol] + Pb [extracellular]
   Genes: peg.2693

543. ADNt2r (rxn05318)
   H+ [extracellular] + Adenosine [extracellular] <-> H+ [cytosol] + Adenosine [cytosol]
   Genes: peg.1072

544. cobalt transport in/out via permease (no H+) (rxn10474)
   Co2+ [extracellular] -> Co2+ [cytosol]
   Genes: peg.1721

545. Dipeptide transport via ABC system (ala-asp) (rxn05533), EC 3.6.3.23, 3.A.1.5.-
   H2O [cytosol] + ATP [cytosol] + ala-L-asp-L [extracellular] -> ADP [cytosol] + Phosphate [cytosol] + H+ [cytosol] + ala-L-asp-L [cytosol]
   Genes: peg.2584

546. isohexadecanoyl-lipoteichoic acid synthesis (n=24), linked, N-acetylglucosamine substituted (rxn10315), EC 2.7.8.-
   24 UDP-N-acetylglucosamine + Isohexadecanoyllipoteichoic acid (n=24), linked, unsubstituted <-> 24 UDP + Isohexadecanoyllipoteichoic acid (n=24), linked, N-acetyl-D-glucosamine  (cytosol)
   Genes: peg.1381 and peg.1382

547. stearoyl-lipoteichoic acid synthesis (n=24), linked, N-acetylglucosamine substituted (rxn10309), EC 2.7.8.-
   24 UDP-N-acetylglucosamine + Stearoyllipoteichoic acid (n=24), linked, unsubstituted <-> 24 UDP + Stearoyllipoteichoic acid (n=24), linked, N-acetyl-D-glucosamine  (cytosol)
   Genes: peg.1381 and peg.1382

548. FACOAL160(ISO) (rxn05250), EC 6.2.1.3
   ATP + CoA + H+ + fa6 -> PPi + AMP + fa6coa  (cytosol)
   Genes: (peg.2271) or (peg.2382) or (peg.2649) or (peg.3759) or (peg.83) or (peg.916)

549. chromate transport out via proton antiport (rxn05526), EC 2.A.51.-.-
   H+ [cytosol] + chromate [extracellular] -> H+ [extracellular] + chromate [cytosol]
   Genes: peg.856

550. 2-Amino-4-hydroxy-6-(erythro-1,2,3-trihydroxypropyl) (rxn03167), EC 3.1.3.1
   3 H2O + 7,8-Dihydroneopterin 3'-triphosphate -> 3 Phosphate + 3 H+ + Dihydroneopterin  (cytosol)
   Genes: (peg.1831) or (peg.3502 and peg.3503) or (peg.713)

551. Gly-Phe ABC transporters (rxn12850), EC 3.A.1.5.-
   H2O [cytosol] + ATP [cytosol] + Gly-Phe [extracellular] -> ADP [cytosol] + Phosphate [cytosol] + Gly-Phe [cytosol]
   Genes: peg.2584

552. 2',3'-Cyclic AMP 3'-nucleotidohydrolase (rxn02521), EC 3.1.4.16
   H2O + 2',3'-Cyclic AMP -> 3'-AMP  (cytosol)
   Genes: peg.1591

553. P1,P4-Bis(5'-nucleosyl)-tetraphosphate nucleotidebisphosphohydrolase (rxn00095), EC 3.6.1.41
   H2O + AppppA -> 2 ADP  (cytosol)
   Genes: peg.937

554. (S)-3-Hydroxydodecanoyl-CoA hydro-lyase (rxn02911), EC 4.2.1.17
   (S)-3-Hydroxydodecanoyl-CoA <-> H2O + (2E)-Dodecenoyl-CoA  (cytosol)
   Genes: (peg.1463) or (peg.19) or (peg.3365) or (peg.595)

555. Putrescine-ABC transport (rxn05163), EC 3.6.3.31
   H2O [cytosol] + ATP [cytosol] + Putrescine [extracellular] -> ADP [cytosol] + Phosphate [cytosol] + H+ [cytosol] + Putrescine [cytosol]
   Genes: peg.3032 and peg.3033 and peg.3034 and peg.3035

556. Cobalamin uptake in via ABC transport (rxn05515), EC 3.6.3.33
   H2O [cytosol] + ATP [cytosol] + Vitamin B12r [extracellular] -> ADP [cytosol] + Phosphate [cytosol] + H+ [cytosol] + Vitamin B12r [cytosol]
   Genes: peg.882

557. (S)-Hydroxyoctanoyl-CoA hydro-lyase (rxn03247), EC 4.2.1.17
   (S)-Hydroxyoctanoyl-CoA <-> H2O + (2E)-Octenoyl-CoA  (cytosol)
   Genes: (peg.1463) or (peg.19) or (peg.3365) or (peg.595)

558. (S)-Dihydroorotate:oxygen oxidoreductase (rxn01360), EC 1.3.3.1
   O2 + S-Dihydroorotate -> H2O2 + Orotate  (cytosol)
   Genes: peg.1758

559. (S)-3-Hydroxytetradecanoyl-CoA:NAD+ oxidoreductase (rxn06777), EC 1.1.1.35
   NAD + (S)-3-Hydroxytetradecanoyl-CoA <-> NADH + H+ + 3-Oxotetradecanoyl-CoA  (cytosol)
   Genes: (peg.1463 and peg.2700) or (peg.19 and peg.2700)

560. Dipeptide transport via ABC system (ala-thr) (rxn05545), EC 3.A.1.5.-
   H2O [cytosol] + ATP [cytosol] + ala-L-Thr-L [extracellular] -> ADP [cytosol] + Phosphate [cytosol] + H+ [cytosol] + ala-L-Thr-L [cytosol]
   Genes: peg.2584

561. Dipeptide transport via ABC system (gly-pro-L) (rxn05538), EC 3.A.1.5.-
   H2O [cytosol] + ATP [cytosol] + gly-pro-L [extracellular] -> ADP [cytosol] + Phosphate [cytosol] + H+ [cytosol] + gly-pro-L [cytosol]
   Genes: peg.2584

562. aminopeptidase (rxn12638)
   H2O + gly-pro-L -> Glycine + H+ + L-Proline  (cytosol)
   Genes: (peg.1751) or (peg.1917) or (peg.2750) or (peg.2941) or (peg.3163) or (peg.758) or (peg.835) or (peg.917) or (peg.982)

563. Nicotinate D-ribonucleotide phosphohydrolase (rxn02400), EC 3.1.3.5
   H2O + Nicotinate ribonucleotide -> Phosphate + H+ + Nicotinate D-ribonucleoside  (cytosol)
   Genes: (peg.1270) or (peg.2359)

564. Nicotinate D-ribonucleoside:orthophosphate ribosyltransferase (rxn01647), EC 2.4.2.1
   Phosphate + Nicotinate D-ribonucleoside <-> Niacin + Ribose 1-phosphate  (cytosol)
   Genes: peg.1077

565. Nicotinate D-ribonucleotide:pyrophosphate phosphoribosyltransferase (rxn01265), EC 2.4.2.11
   PPi + Nicotinate ribonucleotide <-> H+ + PRPP + Niacin  (cytosol)
   Genes: GAPFILLING

566. XMP:pyrophosphate phosphoribosyltransferase (rxn01544), EC 2.4.2.8
   PRPP + XAN -> PPi + XMP  (cytosol)
   Genes: (peg.3270) or (peg.3438)

567. N-Ribosylnicotinamide:orthophosphate ribosyltransferase (rxn01646), EC 2.4.2.1
   Phosphate + N-Ribosylnicotinamide <-> Nicotinamide + Ribose 1-phosphate  (cytosol)
   Genes: peg.1077

568. hydrogenase (ubiquinone-8: 2 protons) (rxn10118), EC 1.18.99.1
   2 H+ [cytosol] + H2 [cytosol] + Ubiquinone-8 [cytosol] -> 2 H+ [extracellular] + Ubiquinol-8 [cytosol]
   Genes: peg.1287 and peg.2416

569. Nicotinamide ribonucleotide phosphohydrolase (rxn01670), EC 3.1.3.5
   H2O + Nicotinamide ribonucleotide -> Phosphate + H+ + N-Ribosylnicotinamide  (cytosol)
   Genes: (peg.1270) or (peg.2359)

570. Pyrophosphate phosphohydrolase (rxn00001), EC 3.6.1.1
   H2O + PPi -> 2 Phosphate + 2 H+  (cytosol)
   Genes: peg.3681

571. isopentadecanoyl-lipoteichoic acid synthesis (n=24), linked, N-acetylglucosamine substituted (rxn10313), EC 2.7.8.-
   24 UDP-N-acetylglucosamine + Isopentadecanoyllipoteichoic acid (n=24), linked, unsubstituted <-> 24 UDP + Isopentadecanoyllipoteichoic acid (n=24), linked, N-acetyl-D-glucosamine  (cytosol)
   Genes: peg.1381 and peg.1382

572. PIt6 (rxn05312), EC 2.A.20.-.-
   Phosphate [cytosol] + H+ [cytosol] -> Phosphate [extracellular] + H+ [extracellular]
   Genes: (peg.2662) or (peg.3168) or (peg.3246)

573. Putrescine transport in via proton symport (rxn05687)
   H+ [extracellular] + Putrescine [extracellular] -> H+ [cytosol] + Putrescine [cytosol]
   Genes: peg.3812

574. O-Succinylbenzoyl-CoA 1,4-dihydroxy-2-naphthoate-lyase (rxn02898), EC 4.1.3.36
   Succinylbenzoyl-CoA -> CoA + 1-4-Dihydroxy-2-naphthoate  (cytosol)
   Genes: peg.4069

575. Dipeptide transport via ABC system (ala-gln) (rxn05540), EC 3.6.3.23, 3.A.1.5.-
   H2O [cytosol] + ATP [cytosol] + Ala-Gln [extracellular] -> ADP [cytosol] + Phosphate [cytosol] + H+ [cytosol] + Ala-Gln [cytosol]
   Genes: peg.2584

576. D-AlanineD-Alanine ligase (ADP-forming) (rxn00851), EC 6.3.2.4
   ATP + 2 D-Alanine -> ADP + Phosphate + H+ + Ala-Ala  (cytosol)
   Genes: peg.2223

577. UDP-N-acetylmuramoyl-L-alanyl-D-glutamyl-meso-2,6- (rxn03164), EC 6.3.2.15
   ATP + Ala-Ala + UDP-N-acetylmuramoyl-L-alanyl-D-gamma-glutamyl-meso-2-6-diaminopimelate -> ADP + Phosphate + H+ + UDP-N-acetylmuramoyl-L-alanyl-D-glutamyl-6-carboxy-L-lysyl-D-alanyl- D-alanine  (cytosol)
   Genes: peg.3715

578. L-valine transport in via proton symport (rxn05669)
   H+ [extracellular] + L-Valine [extracellular] <-> H+ [cytosol] + L-Valine [cytosol]
   Genes: peg.827

579. Deoxycytidine ion-coupled transport (rxn05205)
   H+ [extracellular] + Deoxycytidine [extracellular] <-> H+ [cytosol] + Deoxycytidine [cytosol]
   Genes: peg.1072

580. ATP phosphohydrolase (protein-secreting) (rxn00062), EC 3.6.1.3
   H2O + ATP -> ADP + Phosphate + H+  (cytosol)
   Genes: none (spontaneous)

581. 2-Oxo-4-methyl-3-carboxypentanoate decarboxylation (rxn01208)
   H+ + 2-isopropyl-3-oxosuccinate -> CO2 + 4MOP  (cytosol)
   Genes: none (spontaneous)

582. rxn04132
   H2O + 5-Hydroxyisourate -> CO2 + (R)-Allantoin  (cytosol)
   Genes: none (spontaneous)

583. rxn04133
   H2O + 5-Hydroxyisourate -> CO2 + Allantoin  (cytosol)
   Genes: none (spontaneous)

584. H2Ot5 (rxn05319)
   H2O [cytosol] -> H2O [extracellular]
   Genes: none (spontaneous)

585. CO2 transport via diffusion (rxn05467)
   CO2 [extracellular] <-> CO2 [cytosol]
   Genes: none (spontaneous)

586. O2 transport via diffusion (rxn05468)
   O2 [extracellular] <-> O2 [cytosol]
   Genes: none (spontaneous)

587. L-glutamate 5-semialdehyde dehydratase (spontaneous) (rxn02374)
   L-Glutamate5-semialdehyde -> H2O + H+ + 1-Pyrroline-5-carboxylate  (cytosol)
   Genes: none (spontaneous)

588. rxn05116
   H+ + 2-Amino-3-oxo-4-phosphonooxybutyrate -> CO2 + 3-Amino-2-oxopropyl phosphate  (cytosol)
   Genes: none (spontaneous)

589. rxn03012, EC 3.5.99.-
   L-2-Amino-6-oxopimelate -> H2O + H+ + tetrahydrodipicolinate  (cytosol)
   Genes: none (spontaneous)

590. carbamate hydro-lyase (rxn05064), EC 4.2.1.104
   2 H+ + Carbamate <-> CO2 + NH3  (cytosol)
   Genes: none (spontaneous)

591. L-2-amino-3-oxobutanoate decarboxylation (spontaneous) (rxn02666)
   H+ + L-2-Amino-acetoacetate -> CO2 + Aminoacetone  (cytosol)
   Genes: none (spontaneous)

592. rxn04457
   H+ + 5-Hydroxy-2-oxo-4-ureido-2,5-dihydro-1H-imidazole-5-carboxylate -> CO2 + (R)-Allantoin  (cytosol)
   Genes: none (spontaneous)

593. rxn04456, EC 4.1.1.-
   H+ + 5-Hydroxy-2-oxo-4-ureido-2,5-dihydro-1H-imidazole-5-carboxylate -> CO2 + Allantoin  (cytosol)
   Genes: none (spontaneous)

594. 2-Aminoadipate 6-semialdehyde (rxn01664), EC 1.4.1.18
   2-Aminoadipate 6-semialdehyde -> H2O + H+ + delta1-Piperideine-6-L-carboxylate  (cytosol)
   Genes: none (spontaneous)

595. 6-Amino-2-oxohexanoate cyclation (rxn02916)
   2-Oxo-6-aminocaproate -> H2O + H+ + delta1-Piperideine-2-carboxylate  (cytosol)
   Genes: none (spontaneous)

596. Urea transport via facilitate diffusion (rxn05667)
   Urea [extracellular] <-> Urea [cytosol]
   Genes: none (spontaneous)

597. chlorideion transport out via diffusion (rxn10473)
   Cl- [extracellular] <-> Cl- [cytosol]
   Genes: UNIVERSAL

598. magnesium transport via ABC system (rxn10571), EC 3.6.3.2, 7.2.2.m
   H2O [cytosol] + ATP [cytosol] + Mg_Mg [extracellular] -> ADP [cytosol] + Phosphate [cytosol] + H+ [cytosol] + Mg_Mg [cytosol]
   Genes: UNIVERSAL

599. Fe3+-ABC transport (rxn05195), EC 3.6.3.30, 7.2.2.e
   H2O [cytosol] + ATP [cytosol] + fe3 [extracellular] -> ADP [cytosol] + Phosphate [cytosol] + H+ [cytosol] + fe3 [cytosol]
   Genes: UNIVERSAL

600. glycolaldehyde:NAD+ oxidoreductase (rxn00979), EC 1.2.1.21
   H2O + NAD + Glycolaldehyde <-> NADH + 2 H+ + Glycolate  (cytosol)
   Genes: GAPFILLING

601. Glycolate:NADP+ oxidoreductase (rxn00324), EC 1.1.1.79
   NADP + Glycolate <-> NADPH + Glyoxalate + H+  (cytosol)
   Genes: GAPFILLING

602. aldehyde dehydrogenase (glyoxylate, NAD) (rxn05734)
   H2O + NAD + Glyoxalate <-> NADH + 2 H+ + Oxalate  (cytosol)
   Genes: (peg.261) or (peg.905)

603. ADP-D-glycero-D-manno-heptose 6-epimerase (rxn03511), EC 5.1.3.20
   ADP-D-glycero-D-manno-heptose <-> ADP-L-glycero-D-manno-heptose  (cytosol)
   Genes: GAPFILLING

604. heptosyltransferase II (LPS core synthesis) (rxn08711), EC 2.4.1.-
   ADP-L-glycero-D-manno-heptose + heptosyl-kdo2-lipidA <-> ADP + heptosyl-heptosyl-kdo2-lipidA  (cytosol)
   Genes: peg.4045

605. LPS heptose kinase I (LPS core synthesis) (rxn08708), EC 2.7.-.-
   ATP + heptosyl-heptosyl-kdo2-lipidA <-> ADP + phospho-heptosyl-heptosyl-kdo2-lipidA  (cytosol)
   Genes: GAPFILLING

606. heptosyltransferase III (LPS core synthesis) (rxn08712), EC 2.4.1.-
   ADP-L-glycero-D-manno-heptose + phospho-heptosyl-heptosyl-kdo2-lipidA <-> ADP + heptosyl-phospho-heptosyl-heptosyl-kdo2-lipidA  (cytosol)
   Genes: GAPFILLING

607. LPS heptose kinase II (LPS core synthesis) (rxn08709)
   ATP + heptosyl-phospho-heptosyl-heptosyl-kdo2-lipidA <-> ADP + phospho-heptosyl-phospho-heptosyl-heptosyl-kdo2-lipidA  (cytosol)
   Genes: GAPFILLING

608. 3-deoxy-D-manno-octulosonic acid transferase III (LPS core biosynthesis) (rxn08954)
   CMP-KDO + phospho-heptosyl-phospho-heptosyl-heptosyl-kdo2-lipidA <-> CMP + kdo-phospho-heptosyl-phospho-heptosyl-heptosyl-kdo2-lipidA  (cytosol)
   Genes: GAPFILLING

609. heptosyltransferase I (LPS core synthesis) (rxn08710), EC 2.4.1.-
   kdo2-lipid a + ADP-L-glycero-D-manno-heptose <-> ADP + heptosyl-kdo2-lipidA  (cytosol)
   Genes: GAPFILLING

610. pyrimidine phosphatase (rxn05039), EC 3.1.3.-
   H2O + 5-Amino-6--5-phosphoribitylaminouracil -> Phosphate + H+ + 4--1-D-Ribitylamino-5-aminouracil  (cytosol)
   Genes: GAPFILLING

611. Manganese-ABC transport (rxn05149), EC 3.6.3.35, 3.A.1.15.-, 7.2.2.c
   H2O [cytosol] + ATP [cytosol] + Mn2+ [extracellular] -> ADP [cytosol] + Phosphate [cytosol] + Mn2+ [cytosol] + H+ [cytosol]
   Genes: GAPFILLING

612. MECDPDH (rxn05293)
   NADH + H+ + 2-C-methyl-D-erythritol2-4-cyclodiphosphate -> H2O + NAD + 1-Hydroxy-2-methyl-2-butenyl 4-diphosphate  (cytosol)
   Genes: GAPFILLING

613. Tetradecanoyl-[acyl-carrier protein]:malonyl-CoA (rxn05323), EC 1.3.1.9
   NADH + H+ + (2E)-Tetradecenoyl-[acp] -> NAD + Myristoyl-ACP  (cytosol)
   Genes: GAPFILLING

614. Dodecanoyl-[acyl-carrier protein]:malonyl-CoA (rxn05324), EC 1.3.1.9
   NADH + H+ + (2E)-Dodecenoyl-[acp] -> NAD + Dodecanoyl-ACP  (cytosol)
   Genes: GAPFILLING

615. Octanoyl-[acyl-carrier protein]:malonyl-CoA (rxn05325), EC 1.3.1.9
   NADH + H+ + (2E)-Octenoyl-[acp] -> NAD + Octanoyl-ACP  (cytosol)
   Genes: GAPFILLING

616. Hexanoyl-[acyl-carrier protein]:malonyl-CoA (rxn05326), EC 1.3.1.9
   NADH + H+ + (2E)-Hexenoyl-[acp] -> NAD + Hexanoyl-ACP  (cytosol)
   Genes: GAPFILLING

617. Hexadecanoyl-[acyl-carrier protein]:malonyl-CoA (rxn05328), EC 1.3.1.9
   NADH + H+ + (2E)-Hexadecenoyl-[acp] -> NAD + hexadecanoyl-acp  (cytosol)
   Genes: GAPFILLING

618. 3-Oxooctodecanoyl-ACP:malonyl-[acyl-carrier-protein] C-acyltransferase (decarboxylating) (rxn05460), EC 2.3.1.0
   H+ + hexadecanoyl-acp + Malonyl-acyl-carrierprotein- -> CO2 + ACP + 3-Oxooctodecanoyl-ACP  (cytosol)
   Genes: (peg.1585 and peg.2493) or (peg.2493 and peg.2497) or (peg.2493 and peg.2651)

619. 3-Hydroxyoctodecanoyl-ACP:NADP+ oxidoreductase (rxn05461), EC 1.1.1.0
   NADPH + H+ + 3-Oxooctodecanoyl-ACP <-> NADP + 3-Hydroxyoctodecanoyl-ACP  (cytosol)
   Genes: peg.2495

620. trans-Octodec-2-enoyl-ACP hydro-lyase (rxn05462), EC 4.2.1.0
   3-Hydroxyoctodecanoyl-ACP <-> H2O + trans-Octodec-2-enoyl-ACP  (cytosol)
   Genes: peg.2737

621. trans-Octodec-2-enoyl-ACP:NAD+ oxidoreductase (A-specific) (rxn05464), EC 1.3.1.0
   NADH + H+ + trans-Octodec-2-enoyl-ACP -> NAD + Octodecanoyl-ACP  (cytosol)
   Genes: GAPFILLING

622. Butyryl-[acyl-carrier protein]:malonyl-CoA (rxn05353), EC 1.3.1.10
   NADPH + H+ + But-2-enoyl-[acyl-carrier protein] -> NADP + Butyryl-ACP  (cytosol)
   Genes: GAPFILLING

623. Decanoyl-[acyl-carrier protein]:malonyl-CoA (rxn05356), EC 1.3.1.10
   NADPH + H+ + (2E)-Decenoyl-[acp] -> NADP + Decanoyl-ACP  (cytosol)
   Genes: GAPFILLING

624. 5-Methylthio-D-ribose transport in/out via proton symport (rxn05481)
   H+ [extracellular] + 5-Methylthio-D-ribose [extracellular] <-> H+ [cytosol] + 5-Methylthio-D-ribose [cytosol]
   Genes: GAPFILLING

625. calcium transport via ABC system (rxn10447), EC 3.6.3.-
   H2O [cytosol] + ATP [cytosol] + Ca2+ [extracellular] -> ADP [cytosol] + Phosphate [cytosol] + Ca2+ [cytosol] + H+ [cytosol]
   Genes: GAPFILLING

626. Copper transport via ABC system (rxn10481)
   H2O [cytosol] + ATP [cytosol] + Cu2+ [extracellular] -> ADP [cytosol] + Phosphate [cytosol] + Cu2+ [cytosol] + H+ [cytosol]
   Genes: (peg.2098) or (peg.2693)

627. Copper export via ATPase (rxn05528), EC 3.6.3.-, 3.6.3.4, 3.A.3.-.-
   H2O [cytosol] + ATP [cytosol] + Cu2+ [cytosol] -> ADP [cytosol] + Phosphate [cytosol] + Cu2+ [extracellular] + H+ [cytosol]
   Genes: (peg.2098) or (peg.2693)